model_Formicicum_BIT2 (pg42876/Formicicum_project): Valine, leucine, and isoleucine metabolism
Organism: an organism or community that the file does not name
38 reactions and 28 genes.
The model file names no subsystems; reactions are grouped by the subsystem or pathway that their identifiers have in BiGG, VMH, KEGG or MetaCyc, so a group may be only a fragment of its pathway.

1. 23dhmb_c + nadp_c ⇌ alac__S_c + h_c + nadph_c, EC 1.1.1.86, 1.1.1.383
   NADP+ + (R)-2,3-Dihydroxy-3-methylbutanoate <-> (S)-2-Acetolactate + H+ + NADPH  (cytosol)
   Genes: EKF86950

2. 3c2hmp_c + nad_c → 3c4mop_c + h_c + nadh_c, EC 1.1.1.85
   NAD+ + 3-Carboxy-2-hydroxy-4-methylpentanoate -> 3-Carboxy-4-methyl-2-oxopentanoate + H+ + NADH  (cytosol)
   Genes: EKF85458 or EKF86826

3. 3c4mop_c + h_c → 4mop_c + co2_c, EC 1.1.1.85
   3-Carboxy-4-methyl-2-oxopentanoate + H+ -> 4-Methyl-2-oxopentanoate + CO2  (cytosol)
   Genes: EKF85458 or EKF86826

4. 4mop_c + glu__L_c → akg_c + leu__L_c, EC 2.6.1.6, 2.6.1.42, 2.6.1.67
   L-Glutamate + 4-Methyl-2-oxopentanoate -> L-Leucine + 2-Oxoglutarate  (cytosol)
   Genes: EKF86946

5. akg_c + ile__L_c ⇌ 3mop_c + glu__L_c, EC 2.6.1.42
   L-Isoleucine + 2-Oxoglutarate <-> (S)-3-Methyl-2-oxopentanoate + L-Glutamate  (cytosol)
   Genes: EKF86946

6. akg_c + leu__L_c ⇌ 4mop_c + glu__L_c, EC 2.6.1.6, 2.6.1.42, 2.6.1.67
   L-Leucine + 2-Oxoglutarate <-> L-Glutamate + 4-Methyl-2-oxopentanoate  (cytosol)
   Genes: EKF86946

7. akg_c + val__L_c ⇌ 3mob_c + glu__L_c, EC 2.6.1.6, 2.6.1.42
   L-Valine + 2-Oxoglutarate <-> 3-Methyl-2-oxobutanoate + L-Glutamate  (cytosol)
   Genes: EKF86946

8. 3mob_c + accoa_c + h2o_c → 3c3hmp_c + coa_c + h_c, EC 2.3.3.13
   3-Methyl-2-oxobutanoate + H2O + Acetyl-CoA -> H+ + CoA + 3-Carboxy-3-hydroxy-4-methylpentanoate  (cytosol)
   Genes: EKF86255 or EKF86982 or EKF86314

9. 2ippm_c + h2o_c ⇌ 3c3hmp_c, EC 4.2.1.33
   2-Isopropylmaleate + H2O <-> 3-Carboxy-3-hydroxy-4-methylpentanoate  (cytosol)
   Genes: (EKF86254 and EKF84867 and EKF86828 and EKF86827) or EKF86828

10. 3mob_c + ala__L_c ⇌ pyr_c + val__L_c, EC 2.6.1.66
   L-Alanine + 3-Methyl-2-oxobutanoate <-> Pyruvate + L-Valine  (cytosol)
   Genes: EKF86053

11. 2obut_c + h_c + pyr_c → 2ahbut_c + co2_c, EC 2.2.1.6
   H+ + 2-Oxobutanoate + Pyruvate -> (S)-2-Aceto-2-hydroxybutanoate + CO2  (cytosol)
   Genes: (EKF86952 and EKF85418 and EKF86455 and EKF84694) or EKF85418

12. 2ahbut_c + h_c + nadph_c ⇌ 23dhmp_c + nadp_c, EC 1.1.1.86
   H+ + NADPH + (S)-2-Aceto-2-hydroxybutanoate <-> NADP+ + (R)-2,3-Dihydroxy-3-methylpentanoate  (cytosol)
   Genes: EKF86950

13. 23dhmp_c → 3mop_c + h2o_c, EC 4.2.1.9
   (R)-2,3-Dihydroxy-3-methylpentanoate -> (S)-3-Methyl-2-oxopentanoate + H2O  (cytosol)
   Genes: EKF86959

14. h_c + 2.0 pyr_c → alac__S_c + co2_c, EC 2.2.1.6
   H+ + 2 Pyruvate -> (S)-2-Acetolactate + CO2  (cytosol)
   Genes: (EKF86952 and EKF85418 and EKF86455 and EKF84694) or EKF85418

15. ala__L_c + mmtsa_c ⇌ pyr_c + 3aib_c
   L-Alanine + (S)-Methylmalonate semialdehyde <-> Pyruvate + L-3-Amino-isobutanoate  (cytosol)
   Genes: EKF86908

16. 3mob_c + ala__L_c → pyr_c + val__L_c, EC 2.6.1.66
   L-Alanine + 3-Methyl-2-oxobutanoate -> Pyruvate + L-Valine  (cytosol)
   Genes: EKF86053 or EKF86050

17. coa_c + nad_c + 2mop_c ⇌ co2_c + nadh_c + ppcoa_c, EC 1.2.1.27
   2-Methyl-3-oxopropanoate + CoA + NAD+ <-> Propanoyl-CoA + NADH + CO2  (cytosol)
   Genes: EKF85795

18. 23dhmb_c → 3mob_c + h2o_c, EC 4.2.1.9
   (R)-2,3-Dihydroxy-3-methylbutanoate -> 3-Methyl-2-oxobutanoate + H2O  (cytosol)
   Genes: EKF86959

19. akg_m + val__L_m ⇌ 3mob_m + glu__L_m, EC 2.6.1.6, 2.6.1.42
   2-Oxoglutarate + L-Valine <-> 3-Methyl-2-oxobutanoate + L-Glutamate  (mitochondria)
   Genes: EKF86946

20. 3mob_m + accoa_m + h2o_m → 3c3hmp_m + coa_m + h_m, EC 2.3.3.13
   Acetyl-CoA + 3-Methyl-2-oxobutanoate + H2O -> CoA + 3-Carboxy-3-hydroxy-4-methylpentanoate + H+  (mitochondria)
   Genes: EKF86982

21. akg_m + ile__L_m ⇌ 3mop_m + glu__L_m, EC 2.6.1.42
   L-Isoleucine + 2-Oxoglutarate <-> L-Glutamate + (S)-3-Methyl-2-oxopentanoate  (mitochondria)
   Genes: EKF86946

22. akg_m + leu__L_m ⇌ 4mop_m + glu__L_m, EC 2.6.1.6, 2.6.1.42, 2.6.1.67
   2-Oxoglutarate + L-Leucine <-> 4-Methyl-2-oxopentanoate + L-Glutamate  (mitochondria)
   Genes: EKF86946

23. thr__L_c → 2obut_c + nh4_c, EC 4.3.1.19
   L-Threonine -> 2-Oxobutanoate + Ammonium  (cytosol)
   Genes: EKF86952 or EKF86951 or EKF85418

24. 2obut_c + hethmpp_c → 2ahbut_c + thmpp_c
   Hydroxy ethyl Thiamin diphosphate + 2-Oxobutanoate -> (S)-2-Aceto-2-hydroxybutanoate + Thiamine diphosphate  (cytosol)
   Genes: EKF86952 and EKF86951 and EKF85418

25. h_m + 2.0 pyr_m → alac__S_m + co2_m, EC 2.2.1.6
   2 Pyruvate + H+ -> CO2 + (S)-2-Acetolactate  (mitochondria)

26. alac__S_m + h_m + nadph_m → 23dhmb_m + nadp_m, EC 1.1.1.86, 1.1.1.383
   (S)-2-Acetolactate + NADPH + H+ -> NADP+ + (R)-2,3-Dihydroxy-3-methylbutanoate  (mitochondria)
   Genes: EKF86950

27. 23dhmb_m → 3mob_m + h2o_m, EC 4.2.1.9
   (R)-2,3-Dihydroxy-3-methylbutanoate -> 3-Methyl-2-oxobutanoate + H2O  (mitochondria)
   Genes: EKF86959

28. atp_c + coa_c + 3mb_c → amp_c + ppi_c + ivcoa_c
   CoA + ATP + 3-Methylbutanoic acid -> AMP + Diphosphate + Isovaleryl-CoA  (cytosol)
   Genes: EKF84717 or EKF84960 or EKF86099 or EKF85417

29. nad_m + 3hmbcoa_m ⇌ h_m + nadh_m + 2maacoa_m, EC 1.1.1.35, 1.1.1.178
   (S)-3-Hydroxy-2-methylbutyryl-CoA + NAD+ <-> NADH + 2-Methyl-3-acetoacetyl-CoA + H+  (mitochondria)
   Genes: EKF86263

30. coa_m + 2maacoa_m ⇌ accoa_m + ppcoa_m, EC 2.3.1.9, 2.3.1.16
   CoA + 2-Methyl-3-acetoacetyl-CoA <-> Propanoyl-CoA + Acetyl-CoA  (mitochondria)
   Genes: EKF84814

31. 3c2hmp_c ⇌ 2ippm_c + h2o_c, EC 4.2.1.33
   3-Carboxy-2-hydroxy-4-methylpentanoate <-> 2-Isopropylmaleate + H2O  (cytosol)
   Genes: EKF86254 and EKF84867 and EKF86828 and EKF86827

32. nadh_c + 2mbald_c ⇌ h_c + nad_c + ibtol_c
   NADH + 2 methylbutyraldehyde <-> H+ + NAD+ + Isobutanol  (cytosol)
   Genes: EKF85656

33. 2obut_m + h_m + pyr_m → 2ahbut_m + co2_m, EC 2.2.1.6
   2-Oxobutanoate + Pyruvate + H+ -> CO2 + (S)-2-Aceto-2-hydroxybutanoate  (mitochondria)

34. 2ahbut_m + h_m + nadph_m → 23dhmp_m + nadp_m, EC 1.1.1.86
   NADPH + H+ + (S)-2-Aceto-2-hydroxybutanoate -> NADP+ + (R)-2,3-Dihydroxy-3-methylpentanoate  (mitochondria)
   Genes: EKF86950

35. 23dhmp_m → 3mop_m + h2o_m, EC 4.2.1.9
   (R)-2,3-Dihydroxy-3-methylpentanoate -> (S)-3-Methyl-2-oxopentanoate + H2O  (mitochondria)
   Genes: EKF86959

36. nad_m + 3hmp_m ⇌ h_m + nadh_m + 2mop_m, EC 1.1.1.31
   3-Hydroxy-2-methylpropanoate + NAD+ <-> NADH + 2-Methyl-3-oxopropanoate + H+  (mitochondria)
   Genes: EKF86263

37. h2o_m + nad_m + 2mop_m ⇌ 2.0 h_m + nadh_m + HC00900_m, EC 1.2.1.3
   NAD+ + 2-Methyl-3-oxopropanoate + H2O <-> NADH + Methylmalonate + 2 H+  (mitochondria)
   Genes: EKF85795

38. coa_m + nad_m + 2mop_m → co2_m + nadh_m + ppcoa_m, EC 1.2.1.27
   CoA + NAD+ + 2-Methyl-3-oxopropanoate -> CO2 + NADH + Propanoyl-CoA  (mitochondria)
   Genes: EKF85795